One subsystem of Lactobacillus kullabergensis strain Biut2 (Tjmoutinho/Lactobacillus), a genome-scale metabolic model of Lactobacillus kullabergensis: 9 reactions and 8 genes.
The model file names no subsystems; reactions are grouped by the subsystem or pathway that their identifiers have in BiGG, VMH, KEGG or MetaCyc, so a group may be only a fragment of its pathway.

1. ATP:(R)-mevalonate 5-phosphotransferase, EC 2.7.1.36
   ATP + Mevalonic acid ⇌ ADP + H+ + 5-phosphomevalonate  (cytosol)
   Genes: 1218493_._3_._peg_._1043 or 1218493_._3_._peg_._1591

2. ATP:(R)-5-phosphomevalonate phosphotransferase, EC 2.7.4.2
   ATP + H+ + 5-phosphomevalonate ⇌ ADP + 5-diphosphomevalonate  (cytosol)
   Genes: 1218493_._3_._peg_._1045

3. ATP:(R)-5-diphosphomevalonate carboxy-lyase (adding ATP; isopentenyl-diphosphate-forming), EC 4.1.1.33
   ATP + 5-diphosphomevalonate → ADP + Phosphate + CO2 + Isopentenyldiphosphate  (cytosol)
   Genes: 1218493_._3_._peg_._1044

4. Isopentenyl-diphosphate delta3-delta2-isomerase, EC 5.3.3.2
   Isopentenyldiphosphate ⇌ DMAPP  (cytosol)
   Genes: 1218493_._3_._peg_._1046

5. Dimethylallyl-diphosphate:isopentenyl-diphosphate, EC 2.5.1.1
   Isopentenyldiphosphate + DMAPP → PPi + H+ + Geranyldiphosphate  (cytosol)
   Genes: 1218493_._3_._peg_._1265

6. Geranyl-diphosphate:isopentenyl-diphosphate geranyltrans-transferase, EC 2.5.1.10
   Isopentenyldiphosphate + Geranyldiphosphate → PPi + H+ + Farnesyldiphosphate  (cytosol)
   Genes: 1218493_._3_._peg_._1265 or 1218493_._3_._peg_._1265

7. Undecaprenyl diphosphate synthase, EC 2.5.1.31
   8 Isopentenyldiphosphate + Farnesyldiphosphate ⇌ 8 PPi + 8 H+ + Bactoprenyl diphosphate  (cytosol)
   Genes: 1218493_._3_._peg_._1203

8. (2E,6E)-farnesyl-diphosphate:isopentenyl-diphosphate farnesyltranstransferase (adding 3 isopentenyl units), EC 2.5.1.83
   3 Isopentenyldiphosphate + Farnesyldiphosphate → 3 PPi + 3 H+ + all-trans-Hexaprenyl diphosphate  (cytosol)

9. (R)-Mevalonate:NAD+ oxidoreductase (CoA-acetylating), EC 1.1.1.88
   2 NAD + CoA + Mevalonic acid ⇌ 2 NADH + 2 H+ + HMG-CoA  (cytosol)
   Genes: 1218493_._3_._peg_._622

Subsystem: Terpenoid backbone biosynthesis